Organism: Homo sapiens

Associated metabolites:
TG(22:2(13Z,16Z)/22:1(13Z)/22:2(13Z,16Z)); TG(22:2(13Z,16Z)/22:1(13Z)/22:4(7Z,10Z,13Z,16Z)); TG(22:2(13Z,16Z)/22:1(13Z)/22:5(4Z,7Z,10Z,13Z,16Z)); TG(22:2(13Z,16Z)/22:1(13Z)/18:3(9Z,12Z,15Z)); TG(22:2(13Z,16Z)/22:1(13Z)/18:4(6Z,9Z,12Z,15Z)); TG(22:2(13Z,16Z)/22:1(13Z)/20:4(8Z,11Z,14Z,17Z)); TG(22:2(13Z,16Z)/22:1(13Z)/20:5(5Z,8Z,11Z,14Z,17Z)); TG(22:2(13Z,16Z)/22:1(13Z)/22:5(7Z,10Z,13Z,16Z,19Z)); TG(22:2(13Z,16Z)/22:1(13Z)/22:6(4Z,7Z,10Z,13Z,16Z,19Z)); TG(22:2(13Z,16Z)/22:1(13Z)/O-18:0); TG(22:2(13Z,16Z)/24:1(15Z)/22:2(13Z,16Z)); TG(22:2(13Z,16Z)/24:1(15Z)/22:4(7Z,10Z,13Z,16Z)); TG(22:2(13Z,16Z)/24:1(15Z)/22:5(4Z,7Z,10Z,13Z,16Z)); TG(22:2(13Z,16Z)/24:1(15Z)/18:3(9Z,12Z,15Z)); TG(22:2(13Z,16Z)/24:1(15Z)/18:4(6Z,9Z,12Z,15Z)); TG(22:2(13Z,16Z)/24:1(15Z)/20:4(8Z,11Z,14Z,17Z)); TG(22:2(13Z,16Z)/24:1(15Z)/20:5(5Z,8Z,11Z,14Z,17Z)); TG(22:2(13Z,16Z)/24:1(15Z)/22:5(7Z,10Z,13Z,16Z,19Z)); TG(22:2(13Z,16Z)/24:1(15Z)/22:6(4Z,7Z,10Z,13Z,16Z,19Z)); TG(22:2(13Z,16Z)/24:1(15Z)/O-18:0); TG(22:2(13Z,16Z)/18:2(9Z,12Z)/22:2(13Z,16Z)); TG(22:2(13Z,16Z)/18:2(9Z,12Z)/22:4(7Z,10Z,13Z,16Z)); TG(22:2(13Z,16Z)/18:2(9Z,12Z)/22:5(4Z,7Z,10Z,13Z,16Z)); TG(22:2(13Z,16Z)/18:2(9Z,12Z)/18:3(9Z,12Z,15Z)); TG(22:2(13Z,16Z)/18:2(9Z,12Z)/18:4(6Z,9Z,12Z,15Z)); TG(22:2(13Z,16Z)/18:2(9Z,12Z)/20:4(8Z,11Z,14Z,17Z)); TG(22:2(13Z,16Z)/18:2(9Z,12Z)/20:5(5Z,8Z,11Z,14Z,17Z)); TG(22:2(13Z,16Z)/18:2(9Z,12Z)/22:5(7Z,10Z,13Z,16Z,19Z)); TG(22:2(13Z,16Z)/18:2(9Z,12Z)/22:6(4Z,7Z,10Z,13Z,16Z,19Z)); TG(22:2(13Z,16Z)/18:2(9Z,12Z)/O-18:0); TG(22:2(13Z,16Z)/18:3(6Z,9Z,12Z)/22:2(13Z,16Z)); TG(22:2(13Z,16Z)/18:3(6Z,9Z,12Z)/22:4(7Z,10Z,13Z,16Z)); TG(22:2(13Z,16Z)/18:3(6Z,9Z,12Z)/22:5(4Z,7Z,10Z,13Z,16Z)); TG(22:2(13Z,16Z)/18:3(6Z,9Z,12Z)/18:3(9Z,12Z,15Z)); TG(22:2(13Z,16Z)/18:3(6Z,9Z,12Z)/18:4(6Z,9Z,12Z,15Z)); TG(22:2(13Z,16Z)/18:3(6Z,9Z,12Z)/20:4(8Z,11Z,14Z,17Z)); TG(22:2(13Z,16Z)/18:3(6Z,9Z,12Z)/20:5(5Z,8Z,11Z,14Z,17Z)); TG(22:2(13Z,16Z)/18:3(6Z,9Z,12Z)/22:5(7Z,10Z,13Z,16Z,19Z)); TG(22:2(13Z,16Z)/18:3(6Z,9Z,12Z)/22:6(4Z,7Z,10Z,13Z,16Z,19Z)); TG(22:2(13Z,16Z)/18:3(6Z,9Z,12Z)/O-18:0); TG(22:2(13Z,16Z)/20:2n6/22:2(13Z,16Z)); TG(22:2(13Z,16Z)/20:2n6/22:4(7Z,10Z,13Z,16Z)); TG(22:2(13Z,16Z)/20:2n6/22:5(4Z,7Z,10Z,13Z,16Z)); TG(22:2(13Z,16Z)/20:2n6/18:3(9Z,12Z,15Z)); TG(22:2(13Z,16Z)/20:2n6/18:4(6Z,9Z,12Z,15Z)); TG(22:2(13Z,16Z)/20:2n6/20:4(8Z,11Z,14Z,17Z)); TG(22:2(13Z,16Z)/20:2n6/20:5(5Z,8Z,11Z,14Z,17Z)); TG(22:2(13Z,16Z)/20:2n6/22:5(7Z,10Z,13Z,16Z,19Z)); TG(22:2(13Z,16Z)/20:2n6/22:6(4Z,7Z,10Z,13Z,16Z,19Z)); TG(22:2(13Z,16Z)/20:2n6/O-18:0); TG(22:2(13Z,16Z)/20:3n6/22:2(13Z,16Z)); TG(22:2(13Z,16Z)/20:3n6/22:4(7Z,10Z,13Z,16Z)); TG(22:2(13Z,16Z)/20:3n6/22:5(4Z,7Z,10Z,13Z,16Z)); TG(22:2(13Z,16Z)/20:3n6/18:3(9Z,12Z,15Z)); TG(22:2(13Z,16Z)/20:3n6/18:4(6Z,9Z,12Z,15Z)); TG(22:2(13Z,16Z)/20:3n6/20:4(8Z,11Z,14Z,17Z)); TG(22:2(13Z,16Z)/20:3n6/20:5(5Z,8Z,11Z,14Z,17Z)); TG(22:2(13Z,16Z)/20:3n6/22:5(7Z,10Z,13Z,16Z,19Z)); TG(22:2(13Z,16Z)/20:3n6/22:6(4Z,7Z,10Z,13Z,16Z,19Z)); TG(22:2(13Z,16Z)/20:3n6/O-18:0); TG(22:2(13Z,16Z)/20:4(5Z,8Z,11Z,14Z)/22:2(13Z,16Z)); TG(22:2(13Z,16Z)/20:4(5Z,8Z,11Z,14Z)/22:4(7Z,10Z,13Z,16Z)); TG(22:2(13Z,16Z)/20:4(5Z,8Z,11Z,14Z)/22:5(4Z,7Z,10Z,13Z,16Z)); TG(22:2(13Z,16Z)/20:4(5Z,8Z,11Z,14Z)/18:3(9Z,12Z,15Z)); TG(22:2(13Z,16Z)/20:4(5Z,8Z,11Z,14Z)/18:4(6Z,9Z,12Z,15Z)); TG(22:2(13Z,16Z)/20:4(5Z,8Z,11Z,14Z)/20:4(8Z,11Z,14Z,17Z)); TG(22:2(13Z,16Z)/20:4(5Z,8Z,11Z,14Z)/20:5(5Z,8Z,11Z,14Z,17Z)); TG(22:2(13Z,16Z)/20:4(5Z,8Z,11Z,14Z)/22:5(7Z,10Z,13Z,16Z,19Z)); TG(22:2(13Z,16Z)/20:4(5Z,8Z,11Z,14Z)/22:6(4Z,7Z,10Z,13Z,16Z,19Z)); TG(22:2(13Z,16Z)/20:4(5Z,8Z,11Z,14Z)/O-18:0); TG(22:2(13Z,16Z)/22:2(13Z,16Z)/22:2(13Z,16Z)); TG(22:2(13Z,16Z)/22:2(13Z,16Z)/22:4(7Z,10Z,13Z,16Z)); TG(22:2(13Z,16Z)/22:2(13Z,16Z)/22:5(4Z,7Z,10Z,13Z,16Z)); TG(22:2(13Z,16Z)/22:2(13Z,16Z)/18:3(9Z,12Z,15Z)); TG(22:2(13Z,16Z)/22:2(13Z,16Z)/18:4(6Z,9Z,12Z,15Z)); TG(22:2(13Z,16Z)/22:2(13Z,16Z)/20:4(8Z,11Z,14Z,17Z)); TG(22:2(13Z,16Z)/22:2(13Z,16Z)/20:5(5Z,8Z,11Z,14Z,17Z)); TG(22:2(13Z,16Z)/22:2(13Z,16Z)/22:5(7Z,10Z,13Z,16Z,19Z)); TG(22:2(13Z,16Z)/22:2(13Z,16Z)/22:6(4Z,7Z,10Z,13Z,16Z,19Z)); TG(22:2(13Z,16Z)/22:2(13Z,16Z)/O-18:0); TG(22:2(13Z,16Z)/22:4(7Z,10Z,13Z,16Z)/22:2(13Z,16Z)); TG(22:2(13Z,16Z)/22:4(7Z,10Z,13Z,16Z)/22:4(7Z,10Z,13Z,16Z)); TG(22:2(13Z,16Z)/22:4(7Z,10Z,13Z,16Z)/22:5(4Z,7Z,10Z,13Z,16Z)); TG(22:2(13Z,16Z)/22:4(7Z,10Z,13Z,16Z)/18:3(9Z,12Z,15Z)); TG(22:2(13Z,16Z)/22:4(7Z,10Z,13Z,16Z)/18:4(6Z,9Z,12Z,15Z)); TG(22:2(13Z,16Z)/22:4(7Z,10Z,13Z,16Z)/20:4(8Z,11Z,14Z,17Z)); TG(22:2(13Z,16Z)/22:4(7Z,10Z,13Z,16Z)/20:5(5Z,8Z,11Z,14Z,17Z)); TG(22:2(13Z,16Z)/22:4(7Z,10Z,13Z,16Z)/22:5(7Z,10Z,13Z,16Z,19Z)); TG(22:2(13Z,16Z)/22:4(7Z,10Z,13Z,16Z)/22:6(4Z,7Z,10Z,13Z,16Z,19Z)); TG(22:2(13Z,16Z)/22:4(7Z,10Z,13Z,16Z)/O-18:0); TG(22:2(13Z,16Z)/22:5(4Z,7Z,10Z,13Z,16Z)/22:2(13Z,16Z)); TG(22:2(13Z,16Z)/22:5(4Z,7Z,10Z,13Z,16Z)/22:4(7Z,10Z,13Z,16Z)); TG(22:2(13Z,16Z)/22:5(4Z,7Z,10Z,13Z,16Z)/22:5(4Z,7Z,10Z,13Z,16Z)); TG(22:2(13Z,16Z)/22:5(4Z,7Z,10Z,13Z,16Z)/18:3(9Z,12Z,15Z)); TG(22:2(13Z,16Z)/22:5(4Z,7Z,10Z,13Z,16Z)/18:4(6Z,9Z,12Z,15Z)); TG(22:2(13Z,16Z)/22:5(4Z,7Z,10Z,13Z,16Z)/20:4(8Z,11Z,14Z,17Z)); TG(22:2(13Z,16Z)/22:5(4Z,7Z,10Z,13Z,16Z)/20:5(5Z,8Z,11Z,14Z,17Z)); TG(22:2(13Z,16Z)/22:5(4Z,7Z,10Z,13Z,16Z)/22:5(7Z,10Z,13Z,16Z,19Z)); TG(22:2(13Z,16Z)/22:5(4Z,7Z,10Z,13Z,16Z)/22:6(4Z,7Z,10Z,13Z,16Z,19Z)); TG(22:2(13Z,16Z)/22:5(4Z,7Z,10Z,13Z,16Z)/O-18:0); TG(22:2(13Z,16Z)/18:3(9Z,12Z,15Z)/22:2(13Z,16Z)); TG(22:2(13Z,16Z)/18:3(9Z,12Z,15Z)/22:4(7Z,10Z,13Z,16Z)); TG(22:2(13Z,16Z)/18:3(9Z,12Z,15Z)/22:5(4Z,7Z,10Z,13Z,16Z)); TG(22:2(13Z,16Z)/18:3(9Z,12Z,15Z)/18:3(9Z,12Z,15Z)); TG(22:2(13Z,16Z)/18:3(9Z,12Z,15Z)/18:4(6Z,9Z,12Z,15Z)); TG(22:2(13Z,16Z)/18:3(9Z,12Z,15Z)/20:4(8Z,11Z,14Z,17Z)); TG(22:2(13Z,16Z)/18:3(9Z,12Z,15Z)/20:5(5Z,8Z,11Z,14Z,17Z)); TG(22:2(13Z,16Z)/18:3(9Z,12Z,15Z)/22:5(7Z,10Z,13Z,16Z,19Z)); TG(22:2(13Z,16Z)/18:3(9Z,12Z,15Z)/22:6(4Z,7Z,10Z,13Z,16Z,19Z)); TG(22:2(13Z,16Z)/18:3(9Z,12Z,15Z)/O-18:0); TG(22:2(13Z,16Z)/18:4(6Z,9Z,12Z,15Z)/22:2(13Z,16Z)); TG(22:2(13Z,16Z)/18:4(6Z,9Z,12Z,15Z)/22:4(7Z,10Z,13Z,16Z)); TG(22:2(13Z,16Z)/18:4(6Z,9Z,12Z,15Z)/22:5(4Z,7Z,10Z,13Z,16Z)); TG(22:2(13Z,16Z)/18:4(6Z,9Z,12Z,15Z)/18:3(9Z,12Z,15Z)); TG(22:2(13Z,16Z)/18:4(6Z,9Z,12Z,15Z)/18:4(6Z,9Z,12Z,15Z)); TG(22:2(13Z,16Z)/18:4(6Z,9Z,12Z,15Z)/20:4(8Z,11Z,14Z,17Z)); TG(22:2(13Z,16Z)/18:4(6Z,9Z,12Z,15Z)/20:5(5Z,8Z,11Z,14Z,17Z)); TG(22:2(13Z,16Z)/18:4(6Z,9Z,12Z,15Z)/22:5(7Z,10Z,13Z,16Z,19Z)); TG(22:2(13Z,16Z)/18:4(6Z,9Z,12Z,15Z)/22:6(4Z,7Z,10Z,13Z,16Z,19Z)); TG(22:2(13Z,16Z)/18:4(6Z,9Z,12Z,15Z)/O-18:0); TG(22:2(13Z,16Z)/20:4(8Z,11Z,14Z,17Z)/22:2(13Z,16Z)); TG(22:2(13Z,16Z)/20:4(8Z,11Z,14Z,17Z)/22:4(7Z,10Z,13Z,16Z)); TG(22:2(13Z,16Z)/20:4(8Z,11Z,14Z,17Z)/22:5(4Z,7Z,10Z,13Z,16Z)); TG(22:2(13Z,16Z)/20:4(8Z,11Z,14Z,17Z)/18:3(9Z,12Z,15Z)); TG(22:2(13Z,16Z)/20:4(8Z,11Z,14Z,17Z)/18:4(6Z,9Z,12Z,15Z)); TG(22:2(13Z,16Z)/20:4(8Z,11Z,14Z,17Z)/20:4(8Z,11Z,14Z,17Z)); TG(22:2(13Z,16Z)/20:4(8Z,11Z,14Z,17Z)/20:5(5Z,8Z,11Z,14Z,17Z)); TG(22:2(13Z,16Z)/20:4(8Z,11Z,14Z,17Z)/22:5(7Z,10Z,13Z,16Z,19Z)); TG(22:2(13Z,16Z)/20:4(8Z,11Z,14Z,17Z)/22:6(4Z,7Z,10Z,13Z,16Z,19Z)); TG(22:2(13Z,16Z)/20:4(8Z,11Z,14Z,17Z)/O-18:0); TG(22:2(13Z,16Z)/20:5(5Z,8Z,11Z,14Z,17Z)/22:2(13Z,16Z)); TG(22:2(13Z,16Z)/20:5(5Z,8Z,11Z,14Z,17Z)/22:4(7Z,10Z,13Z,16Z)); TG(22:2(13Z,16Z)/20:5(5Z,8Z,11Z,14Z,17Z)/22:5(4Z,7Z,10Z,13Z,16Z)); TG(22:2(13Z,16Z)/20:5(5Z,8Z,11Z,14Z,17Z)/18:3(9Z,12Z,15Z)); TG(22:2(13Z,16Z)/20:5(5Z,8Z,11Z,14Z,17Z)/18:4(6Z,9Z,12Z,15Z)); TG(22:2(13Z,16Z)/20:5(5Z,8Z,11Z,14Z,17Z)/20:4(8Z,11Z,14Z,17Z)); TG(22:2(13Z,16Z)/20:5(5Z,8Z,11Z,14Z,17Z)/20:5(5Z,8Z,11Z,14Z,17Z)); TG(22:2(13Z,16Z)/20:5(5Z,8Z,11Z,14Z,17Z)/22:5(7Z,10Z,13Z,16Z,19Z)); TG(22:2(13Z,16Z)/20:5(5Z,8Z,11Z,14Z,17Z)/22:6(4Z,7Z,10Z,13Z,16Z,19Z)); TG(22:2(13Z,16Z)/20:5(5Z,8Z,11Z,14Z,17Z)/O-18:0); TG(22:2(13Z,16Z)/22:5(7Z,10Z,13Z,16Z,19Z)/22:2(13Z,16Z)); TG(22:2(13Z,16Z)/22:5(7Z,10Z,13Z,16Z,19Z)/22:4(7Z,10Z,13Z,16Z)); TG(22:2(13Z,16Z)/22:5(7Z,10Z,13Z,16Z,19Z)/22:5(4Z,7Z,10Z,13Z,16Z)); TG(22:2(13Z,16Z)/22:5(7Z,10Z,13Z,16Z,19Z)/18:3(9Z,12Z,15Z)); TG(22:2(13Z,16Z)/22:5(7Z,10Z,13Z,16Z,19Z)/18:4(6Z,9Z,12Z,15Z)); TG(22:2(13Z,16Z)/22:5(7Z,10Z,13Z,16Z,19Z)/20:4(8Z,11Z,14Z,17Z)); TG(22:2(13Z,16Z)/22:5(7Z,10Z,13Z,16Z,19Z)/20:5(5Z,8Z,11Z,14Z,17Z)); TG(22:2(13Z,16Z)/22:5(7Z,10Z,13Z,16Z,19Z)/22:5(7Z,10Z,13Z,16Z,19Z)); TG(22:2(13Z,16Z)/22:5(7Z,10Z,13Z,16Z,19Z)/22:6(4Z,7Z,10Z,13Z,16Z,19Z)); TG(22:2(13Z,16Z)/22:5(7Z,10Z,13Z,16Z,19Z)/O-18:0); TG(22:2(13Z,16Z)/22:6(4Z,7Z,10Z,13Z,16Z,19Z)/22:2(13Z,16Z)); TG(22:2(13Z,16Z)/22:6(4Z,7Z,10Z,13Z,16Z,19Z)/22:4(7Z,10Z,13Z,16Z)); TG(22:2(13Z,16Z)/22:6(4Z,7Z,10Z,13Z,16Z,19Z)/22:5(4Z,7Z,10Z,13Z,16Z)); TG(22:2(13Z,16Z)/22:6(4Z,7Z,10Z,13Z,16Z,19Z)/18:3(9Z,12Z,15Z)); TG(22:2(13Z,16Z)/22:6(4Z,7Z,10Z,13Z,16Z,19Z)/18:4(6Z,9Z,12Z,15Z)); TG(22:2(13Z,16Z)/22:6(4Z,7Z,10Z,13Z,16Z,19Z)/20:4(8Z,11Z,14Z,17Z)); TG(22:2(13Z,16Z)/22:6(4Z,7Z,10Z,13Z,16Z,19Z)/20:5(5Z,8Z,11Z,14Z,17Z)); TG(22:2(13Z,16Z)/22:6(4Z,7Z,10Z,13Z,16Z,19Z)/22:5(7Z,10Z,13Z,16Z,19Z)); TG(22:2(13Z,16Z)/22:6(4Z,7Z,10Z,13Z,16Z,19Z)/22:6(4Z,7Z,10Z,13Z,16Z,19Z)); TG(22:2(13Z,16Z)/22:6(4Z,7Z,10Z,13Z,16Z,19Z)/O-18:0); TG(22:2(13Z,16Z)/O-18:0/22:2(13Z,16Z)); TG(22:2(13Z,16Z)/O-18:0/22:4(7Z,10Z,13Z,16Z)); TG(22:2(13Z,16Z)/O-18:0/22:5(4Z,7Z,10Z,13Z,16Z)); TG(22:2(13Z,16Z)/O-18:0/18:3(9Z,12Z,15Z)); TG(22:2(13Z,16Z)/O-18:0/18:4(6Z,9Z,12Z,15Z)); TG(22:2(13Z,16Z)/O-18:0/20:4(8Z,11Z,14Z,17Z)); TG(22:2(13Z,16Z)/O-18:0/20:5(5Z,8Z,11Z,14Z,17Z)); TG(22:2(13Z,16Z)/O-18:0/22:5(7Z,10Z,13Z,16Z,19Z)); TG(22:2(13Z,16Z)/O-18:0/22:6(4Z,7Z,10Z,13Z,16Z,19Z)); TG(22:4(7Z,10Z,13Z,16Z)/14:0/22:4(7Z,10Z,13Z,16Z)); TG(22:4(7Z,10Z,13Z,16Z)/14:0/22:5(4Z,7Z,10Z,13Z,16Z)); TG(22:4(7Z,10Z,13Z,16Z)/14:0/18:3(9Z,12Z,15Z)); TG(22:4(7Z,10Z,13Z,16Z)/14:0/18:4(6Z,9Z,12Z,15Z)); TG(22:4(7Z,10Z,13Z,16Z)/14:0/20:4(8Z,11Z,14Z,17Z)); TG(22:4(7Z,10Z,13Z,16Z)/14:0/20:5(5Z,8Z,11Z,14Z,17Z)); TG(22:4(7Z,10Z,13Z,16Z)/14:0/22:5(7Z,10Z,13Z,16Z,19Z)); TG(22:4(7Z,10Z,13Z,16Z)/14:0/22:6(4Z,7Z,10Z,13Z,16Z,19Z)); TG(22:4(7Z,10Z,13Z,16Z)/14:0/O-18:0); TG(22:4(7Z,10Z,13Z,16Z)/15:0/22:4(7Z,10Z,13Z,16Z)); TG(22:4(7Z,10Z,13Z,16Z)/15:0/22:5(4Z,7Z,10Z,13Z,16Z)); TG(22:4(7Z,10Z,13Z,16Z)/15:0/18:3(9Z,12Z,15Z)); TG(22:4(7Z,10Z,13Z,16Z)/15:0/18:4(6Z,9Z,12Z,15Z)); TG(22:4(7Z,10Z,13Z,16Z)/15:0/20:4(8Z,11Z,14Z,17Z)); TG(22:4(7Z,10Z,13Z,16Z)/15:0/20:5(5Z,8Z,11Z,14Z,17Z)); TG(22:4(7Z,10Z,13Z,16Z)/15:0/22:5(7Z,10Z,13Z,16Z,19Z)); TG(22:4(7Z,10Z,13Z,16Z)/15:0/22:6(4Z,7Z,10Z,13Z,16Z,19Z)); TG(22:4(7Z,10Z,13Z,16Z)/15:0/O-18:0); TG(22:4(7Z,10Z,13Z,16Z)/16:0/22:4(7Z,10Z,13Z,16Z)); TG(22:4(7Z,10Z,13Z,16Z)/16:0/22:5(4Z,7Z,10Z,13Z,16Z)); TG(22:4(7Z,10Z,13Z,16Z)/16:0/18:3(9Z,12Z,15Z)); TG(22:4(7Z,10Z,13Z,16Z)/16:0/18:4(6Z,9Z,12Z,15Z)); TG(22:4(7Z,10Z,13Z,16Z)/16:0/20:4(8Z,11Z,14Z,17Z)); TG(22:4(7Z,10Z,13Z,16Z)/16:0/20:5(5Z,8Z,11Z,14Z,17Z)); TG(22:4(7Z,10Z,13Z,16Z)/16:0/22:5(7Z,10Z,13Z,16Z,19Z)); TG(22:4(7Z,10Z,13Z,16Z)/16:0/22:6(4Z,7Z,10Z,13Z,16Z,19Z)); TG(22:4(7Z,10Z,13Z,16Z)/16:0/O-18:0); TG(22:4(7Z,10Z,13Z,16Z)/18:0/22:4(7Z,10Z,13Z,16Z)); TG(22:4(7Z,10Z,13Z,16Z)/18:0/22:5(4Z,7Z,10Z,13Z,16Z)); TG(22:4(7Z,10Z,13Z,16Z)/18:0/18:3(9Z,12Z,15Z)); TG(22:4(7Z,10Z,13Z,16Z)/18:0/18:4(6Z,9Z,12Z,15Z)); TG(22:4(7Z,10Z,13Z,16Z)/18:0/20:4(8Z,11Z,14Z,17Z)); TG(22:4(7Z,10Z,13Z,16Z)/18:0/20:5(5Z,8Z,11Z,14Z,17Z)); TG(22:4(7Z,10Z,13Z,16Z)/18:0/22:5(7Z,10Z,13Z,16Z,19Z)); TG(22:4(7Z,10Z,13Z,16Z)/18:0/22:6(4Z,7Z,10Z,13Z,16Z,19Z)); TG(22:4(7Z,10Z,13Z,16Z)/18:0/O-18:0); TG(22:4(7Z,10Z,13Z,16Z)/20:0/22:4(7Z,10Z,13Z,16Z)); TG(22:4(7Z,10Z,13Z,16Z)/20:0/22:5(4Z,7Z,10Z,13Z,16Z)); TG(22:4(7Z,10Z,13Z,16Z)/20:0/18:3(9Z,12Z,15Z)); TG(22:4(7Z,10Z,13Z,16Z)/20:0/18:4(6Z,9Z,12Z,15Z)); TG(22:4(7Z,10Z,13Z,16Z)/20:0/20:4(8Z,11Z,14Z,17Z)); TG(22:4(7Z,10Z,13Z,16Z)/20:0/20:5(5Z,8Z,11Z,14Z,17Z)); TG(22:4(7Z,10Z,13Z,16Z)/20:0/22:5(7Z,10Z,13Z,16Z,19Z)); TG(22:4(7Z,10Z,13Z,16Z)/20:0/22:6(4Z,7Z,10Z,13Z,16Z,19Z)); TG(22:4(7Z,10Z,13Z,16Z)/20:0/O-18:0); TG(22:4(7Z,10Z,13Z,16Z)/22:0/22:4(7Z,10Z,13Z,16Z)); TG(22:4(7Z,10Z,13Z,16Z)/22:0/22:5(4Z,7Z,10Z,13Z,16Z)); TG(22:4(7Z,10Z,13Z,16Z)/22:0/18:3(9Z,12Z,15Z)); TG(22:4(7Z,10Z,13Z,16Z)/22:0/18:4(6Z,9Z,12Z,15Z)); TG(22:4(7Z,10Z,13Z,16Z)/22:0/20:4(8Z,11Z,14Z,17Z)); TG(22:4(7Z,10Z,13Z,16Z)/22:0/20:5(5Z,8Z,11Z,14Z,17Z)); TG(22:4(7Z,10Z,13Z,16Z)/22:0/22:5(7Z,10Z,13Z,16Z,19Z)); TG(22:4(7Z,10Z,13Z,16Z)/22:0/22:6(4Z,7Z,10Z,13Z,16Z,19Z)); TG(22:4(7Z,10Z,13Z,16Z)/22:0/O-18:0); TG(22:4(7Z,10Z,13Z,16Z)/24:0/22:4(7Z,10Z,13Z,16Z)); TG(22:4(7Z,10Z,13Z,16Z)/24:0/22:5(4Z,7Z,10Z,13Z,16Z)); TG(22:4(7Z,10Z,13Z,16Z)/24:0/18:3(9Z,12Z,15Z)); TG(22:4(7Z,10Z,13Z,16Z)/24:0/18:4(6Z,9Z,12Z,15Z)); TG(22:4(7Z,10Z,13Z,16Z)/24:0/20:4(8Z,11Z,14Z,17Z)); TG(22:4(7Z,10Z,13Z,16Z)/24:0/20:5(5Z,8Z,11Z,14Z,17Z)); TG(22:4(7Z,10Z,13Z,16Z)/24:0/22:5(7Z,10Z,13Z,16Z,19Z)); TG(22:4(7Z,10Z,13Z,16Z)/24:0/22:6(4Z,7Z,10Z,13Z,16Z,19Z)); TG(22:4(7Z,10Z,13Z,16Z)/24:0/O-18:0); TG(22:4(7Z,10Z,13Z,16Z)/14:1(9Z)/22:4(7Z,10Z,13Z,16Z)); TG(22:4(7Z,10Z,13Z,16Z)/14:1(9Z)/22:5(4Z,7Z,10Z,13Z,16Z)); TG(22:4(7Z,10Z,13Z,16Z)/14:1(9Z)/18:3(9Z,12Z,15Z)); TG(22:4(7Z,10Z,13Z,16Z)/14:1(9Z)/18:4(6Z,9Z,12Z,15Z)); TG(22:4(7Z,10Z,13Z,16Z)/14:1(9Z)/20:4(8Z,11Z,14Z,17Z)); TG(22:4(7Z,10Z,13Z,16Z)/14:1(9Z)/20:5(5Z,8Z,11Z,14Z,17Z)); TG(22:4(7Z,10Z,13Z,16Z)/14:1(9Z)/22:5(7Z,10Z,13Z,16Z,19Z)); TG(22:4(7Z,10Z,13Z,16Z)/14:1(9Z)/22:6(4Z,7Z,10Z,13Z,16Z,19Z)); TG(22:4(7Z,10Z,13Z,16Z)/14:1(9Z)/O-18:0); TG(22:4(7Z,10Z,13Z,16Z)/16:1(9Z)/22:4(7Z,10Z,13Z,16Z)); TG(22:4(7Z,10Z,13Z,16Z)/16:1(9Z)/22:5(4Z,7Z,10Z,13Z,16Z)); TG(22:4(7Z,10Z,13Z,16Z)/16:1(9Z)/18:3(9Z,12Z,15Z)); TG(22:4(7Z,10Z,13Z,16Z)/16:1(9Z)/18:4(6Z,9Z,12Z,15Z)); TG(22:4(7Z,10Z,13Z,16Z)/16:1(9Z)/20:4(8Z,11Z,14Z,17Z)); TG(22:4(7Z,10Z,13Z,16Z)/16:1(9Z)/20:5(5Z,8Z,11Z,14Z,17Z)); TG(22:4(7Z,10Z,13Z,16Z)/16:1(9Z)/22:5(7Z,10Z,13Z,16Z,19Z)); TG(22:4(7Z,10Z,13Z,16Z)/16:1(9Z)/22:6(4Z,7Z,10Z,13Z,16Z,19Z)); TG(22:4(7Z,10Z,13Z,16Z)/16:1(9Z)/O-18:0); TG(22:4(7Z,10Z,13Z,16Z)/18:1(11Z)/22:4(7Z,10Z,13Z,16Z)); TG(22:4(7Z,10Z,13Z,16Z)/18:1(11Z)/22:5(4Z,7Z,10Z,13Z,16Z)); TG(22:4(7Z,10Z,13Z,16Z)/18:1(11Z)/18:3(9Z,12Z,15Z)); TG(22:4(7Z,10Z,13Z,16Z)/18:1(11Z)/18:4(6Z,9Z,12Z,15Z)); TG(22:4(7Z,10Z,13Z,16Z)/18:1(11Z)/20:4(8Z,11Z,14Z,17Z)); TG(22:4(7Z,10Z,13Z,16Z)/18:1(11Z)/20:5(5Z,8Z,11Z,14Z,17Z)); TG(22:4(7Z,10Z,13Z,16Z)/18:1(11Z)/22:5(7Z,10Z,13Z,16Z,19Z)); TG(22:4(7Z,10Z,13Z,16Z)/18:1(11Z)/22:6(4Z,7Z,10Z,13Z,16Z,19Z)); TG(22:4(7Z,10Z,13Z,16Z)/18:1(11Z)/O-18:0); TG(22:4(7Z,10Z,13Z,16Z)/18:1(9Z)/22:4(7Z,10Z,13Z,16Z)); TG(22:4(7Z,10Z,13Z,16Z)/18:1(9Z)/22:5(4Z,7Z,10Z,13Z,16Z)); TG(22:4(7Z,10Z,13Z,16Z)/18:1(9Z)/18:3(9Z,12Z,15Z)); TG(22:4(7Z,10Z,13Z,16Z)/18:1(9Z)/18:4(6Z,9Z,12Z,15Z)); TG(22:4(7Z,10Z,13Z,16Z)/18:1(9Z)/20:4(8Z,11Z,14Z,17Z)); TG(22:4(7Z,10Z,13Z,16Z)/18:1(9Z)/20:5(5Z,8Z,11Z,14Z,17Z)); TG(22:4(7Z,10Z,13Z,16Z)/18:1(9Z)/22:5(7Z,10Z,13Z,16Z,19Z)); TG(22:4(7Z,10Z,13Z,16Z)/18:1(9Z)/22:6(4Z,7Z,10Z,13Z,16Z,19Z)); TG(22:4(7Z,10Z,13Z,16Z)/18:1(9Z)/O-18:0); TG(22:4(7Z,10Z,13Z,16Z)/20:1(11Z)/22:4(7Z,10Z,13Z,16Z)); TG(22:4(7Z,10Z,13Z,16Z)/20:1(11Z)/22:5(4Z,7Z,10Z,13Z,16Z)); TG(22:4(7Z,10Z,13Z,16Z)/20:1(11Z)/18:3(9Z,12Z,15Z)); TG(22:4(7Z,10Z,13Z,16Z)/20:1(11Z)/18:4(6Z,9Z,12Z,15Z)); TG(22:4(7Z,10Z,13Z,16Z)/20:1(11Z)/20:4(8Z,11Z,14Z,17Z)); TG(22:4(7Z,10Z,13Z,16Z)/20:1(11Z)/20:5(5Z,8Z,11Z,14Z,17Z)); TG(22:4(7Z,10Z,13Z,16Z)/20:1(11Z)/22:5(7Z,10Z,13Z,16Z,19Z)); TG(22:4(7Z,10Z,13Z,16Z)/20:1(11Z)/22:6(4Z,7Z,10Z,13Z,16Z,19Z)); TG(22:4(7Z,10Z,13Z,16Z)/20:1(11Z)/O-18:0); TG(22:4(7Z,10Z,13Z,16Z)/20:3(5Z,8Z,11Z)/22:4(7Z,10Z,13Z,16Z)); TG(22:4(7Z,10Z,13Z,16Z)/20:3(5Z,8Z,11Z)/22:5(4Z,7Z,10Z,13Z,16Z)); TG(22:4(7Z,10Z,13Z,16Z)/20:3(5Z,8Z,11Z)/18:3(9Z,12Z,15Z)); TG(22:4(7Z,10Z,13Z,16Z)/20:3(5Z,8Z,11Z)/18:4(6Z,9Z,12Z,15Z)); TG(22:4(7Z,10Z,13Z,16Z)/20:3(5Z,8Z,11Z)/20:4(8Z,11Z,14Z,17Z)); TG(22:4(7Z,10Z,13Z,16Z)/20:3(5Z,8Z,11Z)/20:5(5Z,8Z,11Z,14Z,17Z)); TG(22:4(7Z,10Z,13Z,16Z)/20:3(5Z,8Z,11Z)/22:5(7Z,10Z,13Z,16Z,19Z)); TG(22:4(7Z,10Z,13Z,16Z)/20:3(5Z,8Z,11Z)/22:6(4Z,7Z,10Z,13Z,16Z,19Z)); TG(22:4(7Z,10Z,13Z,16Z)/20:3(5Z,8Z,11Z)/O-18:0); TG(22:4(7Z,10Z,13Z,16Z)/22:1(13Z)/22:4(7Z,10Z,13Z,16Z)); TG(22:4(7Z,10Z,13Z,16Z)/22:1(13Z)/22:5(4Z,7Z,10Z,13Z,16Z)); TG(22:4(7Z,10Z,13Z,16Z)/22:1(13Z)/18:3(9Z,12Z,15Z)); TG(22:4(7Z,10Z,13Z,16Z)/22:1(13Z)/18:4(6Z,9Z,12Z,15Z)); TG(22:4(7Z,10Z,13Z,16Z)/22:1(13Z)/20:4(8Z,11Z,14Z,17Z)); TG(22:4(7Z,10Z,13Z,16Z)/22:1(13Z)/20:5(5Z,8Z,11Z,14Z,17Z)); TG(22:4(7Z,10Z,13Z,16Z)/22:1(13Z)/22:5(7Z,10Z,13Z,16Z,19Z)); TG(22:4(7Z,10Z,13Z,16Z)/22:1(13Z)/22:6(4Z,7Z,10Z,13Z,16Z,19Z)); TG(22:4(7Z,10Z,13Z,16Z)/22:1(13Z)/O-18:0); TG(22:4(7Z,10Z,13Z,16Z)/24:1(15Z)/22:4(7Z,10Z,13Z,16Z)); TG(22:4(7Z,10Z,13Z,16Z)/24:1(15Z)/22:5(4Z,7Z,10Z,13Z,16Z)); TG(22:4(7Z,10Z,13Z,16Z)/24:1(15Z)/18:3(9Z,12Z,15Z)); TG(22:4(7Z,10Z,13Z,16Z)/24:1(15Z)/18:4(6Z,9Z,12Z,15Z)); TG(22:4(7Z,10Z,13Z,16Z)/24:1(15Z)/20:4(8Z,11Z,14Z,17Z)); TG(22:4(7Z,10Z,13Z,16Z)/24:1(15Z)/20:5(5Z,8Z,11Z,14Z,17Z)); TG(22:4(7Z,10Z,13Z,16Z)/24:1(15Z)/22:5(7Z,10Z,13Z,16Z,19Z)); TG(22:4(7Z,10Z,13Z,16Z)/24:1(15Z)/22:6(4Z,7Z,10Z,13Z,16Z,19Z)); TG(22:4(7Z,10Z,13Z,16Z)/24:1(15Z)/O-18:0); TG(22:4(7Z,10Z,13Z,16Z)/18:2(9Z,12Z)/22:4(7Z,10Z,13Z,16Z)); TG(22:4(7Z,10Z,13Z,16Z)/18:2(9Z,12Z)/22:5(4Z,7Z,10Z,13Z,16Z)); TG(22:4(7Z,10Z,13Z,16Z)/18:2(9Z,12Z)/18:3(9Z,12Z,15Z)); TG(22:4(7Z,10Z,13Z,16Z)/18:2(9Z,12Z)/18:4(6Z,9Z,12Z,15Z)); TG(22:4(7Z,10Z,13Z,16Z)/18:2(9Z,12Z)/20:4(8Z,11Z,14Z,17Z)); TG(22:4(7Z,10Z,13Z,16Z)/18:2(9Z,12Z)/20:5(5Z,8Z,11Z,14Z,17Z)); TG(22:4(7Z,10Z,13Z,16Z)/18:2(9Z,12Z)/22:5(7Z,10Z,13Z,16Z,19Z)); TG(22:4(7Z,10Z,13Z,16Z)/18:2(9Z,12Z)/22:6(4Z,7Z,10Z,13Z,16Z,19Z)); TG(22:4(7Z,10Z,13Z,16Z)/18:2(9Z,12Z)/O-18:0); TG(22:4(7Z,10Z,13Z,16Z)/18:3(6Z,9Z,12Z)/22:4(7Z,10Z,13Z,16Z)); TG(22:4(7Z,10Z,13Z,16Z)/18:3(6Z,9Z,12Z)/22:5(4Z,7Z,10Z,13Z,16Z)); TG(22:4(7Z,10Z,13Z,16Z)/18:3(6Z,9Z,12Z)/18:3(9Z,12Z,15Z)); TG(22:4(7Z,10Z,13Z,16Z)/18:3(6Z,9Z,12Z)/18:4(6Z,9Z,12Z,15Z)); TG(22:4(7Z,10Z,13Z,16Z)/18:3(6Z,9Z,12Z)/20:4(8Z,11Z,14Z,17Z)); TG(22:4(7Z,10Z,13Z,16Z)/18:3(6Z,9Z,12Z)/20:5(5Z,8Z,11Z,14Z,17Z)); TG(22:4(7Z,10Z,13Z,16Z)/18:3(6Z,9Z,12Z)/22:5(7Z,10Z,13Z,16Z,19Z)); TG(22:4(7Z,10Z,13Z,16Z)/18:3(6Z,9Z,12Z)/22:6(4Z,7Z,10Z,13Z,16Z,19Z)); TG(22:4(7Z,10Z,13Z,16Z)/18:3(6Z,9Z,12Z)/O-18:0); TG(22:4(7Z,10Z,13Z,16Z)/20:2n6/22:4(7Z,10Z,13Z,16Z)); TG(22:4(7Z,10Z,13Z,16Z)/20:2n6/22:5(4Z,7Z,10Z,13Z,16Z)); TG(22:4(7Z,10Z,13Z,16Z)/20:2n6/18:3(9Z,12Z,15Z)); TG(22:4(7Z,10Z,13Z,16Z)/20:2n6/18:4(6Z,9Z,12Z,15Z)); TG(22:4(7Z,10Z,13Z,16Z)/20:2n6/20:4(8Z,11Z,14Z,17Z)); TG(22:4(7Z,10Z,13Z,16Z)/20:2n6/20:5(5Z,8Z,11Z,14Z,17Z)); TG(22:4(7Z,10Z,13Z,16Z)/20:2n6/22:5(7Z,10Z,13Z,16Z,19Z)); TG(22:4(7Z,10Z,13Z,16Z)/20:2n6/22:6(4Z,7Z,10Z,13Z,16Z,19Z)); TG(22:4(7Z,10Z,13Z,16Z)/20:2n6/O-18:0); TG(22:4(7Z,10Z,13Z,16Z)/20:3n6/22:4(7Z,10Z,13Z,16Z)); TG(22:4(7Z,10Z,13Z,16Z)/20:3n6/22:5(4Z,7Z,10Z,13Z,16Z)); TG(22:4(7Z,10Z,13Z,16Z)/20:3n6/18:3(9Z,12Z,15Z)); TG(22:4(7Z,10Z,13Z,16Z)/20:3n6/18:4(6Z,9Z,12Z,15Z)); TG(22:4(7Z,10Z,13Z,16Z)/20:3n6/20:4(8Z,11Z,14Z,17Z)); TG(22:4(7Z,10Z,13Z,16Z)/20:3n6/20:5(5Z,8Z,11Z,14Z,17Z)); TG(22:4(7Z,10Z,13Z,16Z)/20:3n6/22:5(7Z,10Z,13Z,16Z,19Z)); TG(22:4(7Z,10Z,13Z,16Z)/20:3n6/22:6(4Z,7Z,10Z,13Z,16Z,19Z)); TG(22:4(7Z,10Z,13Z,16Z)/20:3n6/O-18:0); TG(22:4(7Z,10Z,13Z,16Z)/20:4(5Z,8Z,11Z,14Z)/22:4(7Z,10Z,13Z,16Z)); TG(22:4(7Z,10Z,13Z,16Z)/20:4(5Z,8Z,11Z,14Z)/22:5(4Z,7Z,10Z,13Z,16Z)); TG(22:4(7Z,10Z,13Z,16Z)/20:4(5Z,8Z,11Z,14Z)/18:3(9Z,12Z,15Z)); TG(22:4(7Z,10Z,13Z,16Z)/20:4(5Z,8Z,11Z,14Z)/18:4(6Z,9Z,12Z,15Z)); TG(22:4(7Z,10Z,13Z,16Z)/20:4(5Z,8Z,11Z,14Z)/20:4(8Z,11Z,14Z,17Z)); TG(22:4(7Z,10Z,13Z,16Z)/20:4(5Z,8Z,11Z,14Z)/20:5(5Z,8Z,11Z,14Z,17Z)); TG(22:4(7Z,10Z,13Z,16Z)/20:4(5Z,8Z,11Z,14Z)/22:5(7Z,10Z,13Z,16Z,19Z)); TG(22:4(7Z,10Z,13Z,16Z)/20:4(5Z,8Z,11Z,14Z)/22:6(4Z,7Z,10Z,13Z,16Z,19Z)); TG(22:4(7Z,10Z,13Z,16Z)/20:4(5Z,8Z,11Z,14Z)/O-18:0); TG(22:4(7Z,10Z,13Z,16Z)/22:2(13Z,16Z)/22:4(7Z,10Z,13Z,16Z)); TG(22:4(7Z,10Z,13Z,16Z)/22:2(13Z,16Z)/22:5(4Z,7Z,10Z,13Z,16Z)); TG(22:4(7Z,10Z,13Z,16Z)/22:2(13Z,16Z)/18:3(9Z,12Z,15Z)); TG(22:4(7Z,10Z,13Z,16Z)/22:2(13Z,16Z)/18:4(6Z,9Z,12Z,15Z)); TG(22:4(7Z,10Z,13Z,16Z)/22:2(13Z,16Z)/20:4(8Z,11Z,14Z,17Z)); TG(22:4(7Z,10Z,13Z,16Z)/22:2(13Z,16Z)/20:5(5Z,8Z,11Z,14Z,17Z)); TG(22:4(7Z,10Z,13Z,16Z)/22:2(13Z,16Z)/22:5(7Z,10Z,13Z,16Z,19Z)); TG(22:4(7Z,10Z,13Z,16Z)/22:2(13Z,16Z)/22:6(4Z,7Z,10Z,13Z,16Z,19Z)); TG(22:4(7Z,10Z,13Z,16Z)/22:2(13Z,16Z)/O-18:0); TG(22:4(7Z,10Z,13Z,16Z)/22:4(7Z,10Z,13Z,16Z)/22:4(7Z,10Z,13Z,16Z)); TG(22:4(7Z,10Z,13Z,16Z)/22:4(7Z,10Z,13Z,16Z)/22:5(4Z,7Z,10Z,13Z,16Z)); TG(22:4(7Z,10Z,13Z,16Z)/22:4(7Z,10Z,13Z,16Z)/18:3(9Z,12Z,15Z)); TG(22:4(7Z,10Z,13Z,16Z)/22:4(7Z,10Z,13Z,16Z)/18:4(6Z,9Z,12Z,15Z)); TG(22:4(7Z,10Z,13Z,16Z)/22:4(7Z,10Z,13Z,16Z)/20:4(8Z,11Z,14Z,17Z)); TG(22:4(7Z,10Z,13Z,16Z)/22:4(7Z,10Z,13Z,16Z)/20:5(5Z,8Z,11Z,14Z,17Z)); TG(22:4(7Z,10Z,13Z,16Z)/22:4(7Z,10Z,13Z,16Z)/22:5(7Z,10Z,13Z,16Z,19Z)); TG(22:4(7Z,10Z,13Z,16Z)/22:4(7Z,10Z,13Z,16Z)/22:6(4Z,7Z,10Z,13Z,16Z,19Z)); TG(22:4(7Z,10Z,13Z,16Z)/22:4(7Z,10Z,13Z,16Z)/O-18:0); TG(22:4(7Z,10Z,13Z,16Z)/22:5(4Z,7Z,10Z,13Z,16Z)/22:4(7Z,10Z,13Z,16Z)); TG(22:4(7Z,10Z,13Z,16Z)/22:5(4Z,7Z,10Z,13Z,16Z)/22:5(4Z,7Z,10Z,13Z,16Z)); TG(22:4(7Z,10Z,13Z,16Z)/22:5(4Z,7Z,10Z,13Z,16Z)/18:3(9Z,12Z,15Z)); TG(22:4(7Z,10Z,13Z,16Z)/22:5(4Z,7Z,10Z,13Z,16Z)/18:4(6Z,9Z,12Z,15Z)); TG(22:4(7Z,10Z,13Z,16Z)/22:5(4Z,7Z,10Z,13Z,16Z)/20:4(8Z,11Z,14Z,17Z)); TG(22:4(7Z,10Z,13Z,16Z)/22:5(4Z,7Z,10Z,13Z,16Z)/20:5(5Z,8Z,11Z,14Z,17Z)); TG(22:4(7Z,10Z,13Z,16Z)/22:5(4Z,7Z,10Z,13Z,16Z)/22:5(7Z,10Z,13Z,16Z,19Z)); TG(22:4(7Z,10Z,13Z,16Z)/22:5(4Z,7Z,10Z,13Z,16Z)/22:6(4Z,7Z,10Z,13Z,16Z,19Z)); TG(22:4(7Z,10Z,13Z,16Z)/22:5(4Z,7Z,10Z,13Z,16Z)/O-18:0); TG(22:4(7Z,10Z,13Z,16Z)/18:3(9Z,12Z,15Z)/22:4(7Z,10Z,13Z,16Z)); TG(22:4(7Z,10Z,13Z,16Z)/18:3(9Z,12Z,15Z)/22:5(4Z,7Z,10Z,13Z,16Z)); TG(22:4(7Z,10Z,13Z,16Z)/18:3(9Z,12Z,15Z)/18:3(9Z,12Z,15Z)); TG(22:4(7Z,10Z,13Z,16Z)/18:3(9Z,12Z,15Z)/18:4(6Z,9Z,12Z,15Z)); TG(22:4(7Z,10Z,13Z,16Z)/18:3(9Z,12Z,15Z)/20:4(8Z,11Z,14Z,17Z)); TG(22:4(7Z,10Z,13Z,16Z)/18:3(9Z,12Z,15Z)/20:5(5Z,8Z,11Z,14Z,17Z)); TG(22:4(7Z,10Z,13Z,16Z)/18:3(9Z,12Z,15Z)/22:5(7Z,10Z,13Z,16Z,19Z)); TG(22:4(7Z,10Z,13Z,16Z)/18:3(9Z,12Z,15Z)/22:6(4Z,7Z,10Z,13Z,16Z,19Z)); TG(22:4(7Z,10Z,13Z,16Z)/18:3(9Z,12Z,15Z)/O-18:0); TG(22:4(7Z,10Z,13Z,16Z)/18:4(6Z,9Z,12Z,15Z)/22:4(7Z,10Z,13Z,16Z)); TG(22:4(7Z,10Z,13Z,16Z)/18:4(6Z,9Z,12Z,15Z)/22:5(4Z,7Z,10Z,13Z,16Z)); TG(22:4(7Z,10Z,13Z,16Z)/18:4(6Z,9Z,12Z,15Z)/18:3(9Z,12Z,15Z)); TG(22:4(7Z,10Z,13Z,16Z)/18:4(6Z,9Z,12Z,15Z)/18:4(6Z,9Z,12Z,15Z)); TG(22:4(7Z,10Z,13Z,16Z)/18:4(6Z,9Z,12Z,15Z)/20:4(8Z,11Z,14Z,17Z)); TG(22:4(7Z,10Z,13Z,16Z)/18:4(6Z,9Z,12Z,15Z)/20:5(5Z,8Z,11Z,14Z,17Z)); TG(22:4(7Z,10Z,13Z,16Z)/18:4(6Z,9Z,12Z,15Z)/22:5(7Z,10Z,13Z,16Z,19Z)); TG(22:4(7Z,10Z,13Z,16Z)/18:4(6Z,9Z,12Z,15Z)/22:6(4Z,7Z,10Z,13Z,16Z,19Z)); TG(22:4(7Z,10Z,13Z,16Z)/18:4(6Z,9Z,12Z,15Z)/O-18:0); TG(22:4(7Z,10Z,13Z,16Z)/20:4(8Z,11Z,14Z,17Z)/22:4(7Z,10Z,13Z,16Z)); TG(22:4(7Z,10Z,13Z,16Z)/20:4(8Z,11Z,14Z,17Z)/22:5(4Z,7Z,10Z,13Z,16Z)); TG(22:4(7Z,10Z,13Z,16Z)/20:4(8Z,11Z,14Z,17Z)/18:3(9Z,12Z,15Z)); TG(22:4(7Z,10Z,13Z,16Z)/20:4(8Z,11Z,14Z,17Z)/18:4(6Z,9Z,12Z,15Z)); TG(22:4(7Z,10Z,13Z,16Z)/20:4(8Z,11Z,14Z,17Z)/20:4(8Z,11Z,14Z,17Z)); TG(22:4(7Z,10Z,13Z,16Z)/20:4(8Z,11Z,14Z,17Z)/20:5(5Z,8Z,11Z,14Z,17Z))

Protein: Protein disulfide-isomerase (gene P4HB, UniProt P07237, HMDBP02802, locus 17q25); also called Cellular thyroid hormone-binding protein, PDI, Prolyl 4-hydroxylase subunit beta, p55 (part 24 of 27)